A KEGG organism pathway
Organism: Enterobacter lignolyticus G5 (Prokaryotes > Bacteria > Enterobacteria > Pluralibacter)
Derived from the reference map by orthology, which does not show that the pathway is active here.

[Reaction sequence 1]
Step 1: L-Serine + L-Homocysteine => L-Cystathionine. L-Serine + L-Homocysteine <=> L-Cystathionine + H2O (R01290, EC 4.2.1.22). Catalysed by cystathionine beta-synthase: AO703_18230.
Step 2: L-Cystathionine => L-Cysteine. L-Cystathionine + H2O <=> L-Cysteine + Ammonia + 2-Oxobutanoate (R01001, EC 4.4.1.1). Catalysed by cystathionine gamma-lyase: AO703_18235.

[Reaction sequence 2 (genes listed for only part of it)]
Step 1: Tetrahydrofolate <=> 5,10-Methylenetetrahydrofolate. 5,10-Methylenetetrahydrofolate + Glycine + H2O <=> Tetrahydrofolate + L-Serine (R00945, EC 2.1.2.1). Catalysed by glycine hydroxymethyltransferase: AO703_15825.
Step 2: 5,10-Methylenetetrahydrofolate <=> 5,10-Methenyltetrahydrofolate. 5,10-Methylenetetrahydrofolate + NADP+ <=> 5,10-Methenyltetrahydrofolate + NADPH (R01220, EC 1.5.1.5). Catalysed by methylenetetrahydrofolate dehydrogenase (NADP+) / methenyltetrahydrofolate cyclohydrolase: AO703_05580.
Step 3: 5,10-Methenyltetrahydrofolate <=> 10-Formyltetrahydrofolate. 5,10-Methenyltetrahydrofolate + H2O <=> 10-Formyltetrahydrofolate + H+ (R01655, EC 3.5.4.9). Catalysed by methylenetetrahydrofolate dehydrogenase (NADP+) / methenyltetrahydrofolate cyclohydrolase: AO703_05580.
Step 4: 10-Formyltetrahydrofolate <=> Tetrahydrofolate. Reaction R00943. No gene is listed for this step.

[Further reactions]
L-Methionine => S-Adenosyl-L-methionine. Orthophosphate + Diphosphate + S-Adenosyl-L-methionine <=> ATP + L-Methionine + H2O (R00177, EC 2.5.1.6). Catalysed by S-adenosylmethionine synthetase: AO703_17465.
5-Methyltetrahydrofolate <=> Tetrahydrofolate. 5-Methyltetrahydrofolate + L-Homocysteine <=> Tetrahydrofolate + L-Methionine (R00946, EC 2.1.1.13). Catalysed by 5-methyltetrahydrofolate--homocysteine methyltransferase: metH (AO703_01225).
Tetrahydrofolate <=> 5,10-Methylenetetrahydrofolate. [Protein]-S8-aminomethyldihydrolipoyllysine + Tetrahydrofolate <=> Dihydrolipoylprotein + 5,10-Methylenetetrahydrofolate + Ammonia (R04125, EC 2.1.2.10). Catalysed by glycine cleavage system T protein (aminomethyltransferase): gcvT (AO703_17340).
5,10-Methylenetetrahydrofolate <=> Dihydrofolate. dUMP + 5,10-Methylenetetrahydrofolate <=> Dihydrofolate + dTMP (R02101, EC 2.1.1.45). Catalysed by thymidylate synthase: AO703_17075.
Dihydrofolate <=> Tetrahydrofolate. Tetrahydrofolate + NAD+ <=> Dihydrofolate + NADH + H+ (R00936, EC 1.5.1.3). Catalysed by dihydrofolate reductase: folA (AO703_03530); dihydromonapterin reductase / dihydrofolate reductase: AO703_10995.
Dihydrofolate <=> Tetrahydrofolate. Tetrahydrofolate + NADP+ <=> Dihydrofolate + NADPH + H+ (R00939, EC 1.5.1.3). Catalysed by dihydrofolate reductase: folA; dihydromonapterin reductase / dihydrofolate reductase: AO703_10995.
5,10-Methylenetetrahydrofolate => 5-Methyltetrahydrofolate. 5-Methyltetrahydrofolate + NAD+ <=> 5,10-Methylenetetrahydrofolate + NADH + H+ (R07168, EC 1.5.1.54). Catalysed by methylenetetrahydrofolate reductase (NADH): metF (AO703_00245).
5,10-Methenyltetrahydrofolate => Folinic acid. Folinic acid <=> 5,10-Methenyltetrahydrofolate + H2O (R02300, EC 2.1.2.10). Catalysed by glycine cleavage system T protein (aminomethyltransferase): gcvT.
Folinic acid => 5,10-Methenyltetrahydrofolate. ATP + Folinic acid + H+ <=> ADP + Orthophosphate + 5,10-Methenyltetrahydrofolate (R02301, EC 6.3.3.2). Catalysed by 5-formyltetrahydrofolate cyclo-ligase: AO703_17370.
5,10-Methenyltetrahydrofolate => Tetrahydrofolate. 5'-Phosphoribosylglycinamide + 5,10-Methenyltetrahydrofolate + H2O <=> 5'-Phosphoribosyl-N-formylglycinamide + Tetrahydrofolate (R04326, EC 2.1.2.2). Catalysed by phosphoribosylglycinamide formyltransferase 1: purN (AO703_15505).
10-Formyltetrahydrofolate => Tetrahydrofolate. 10-Formyltetrahydrofolate + H2O <=> Formate + Tetrahydrofolate (R00944, EC 3.5.1.10). Catalysed by formyltetrahydrofolate deformylase: AO703_11855.
10-Formyltetrahydrofolate <=> Tetrahydrofolate. 10-Formyltetrahydrofolate + 5'-Phosphoribosylglycinamide <=> Tetrahydrofolate + 5'-Phosphoribosyl-N-formylglycinamide (R04325, EC 2.1.2.2). Catalysed by phosphoribosylglycinamide formyltransferase 1: purN.
10-Formyltetrahydrofolate <=> Tetrahydrofolate. 10-Formyltetrahydrofolate + 1-(5'-Phosphoribosyl)-5-amino-4-imidazolecarboxamide <=> Tetrahydrofolate + 1-(5'-Phosphoribosyl)-5-formamido-4-imidazolecarboxamide (R04560, EC 2.1.2.3). Catalysed by phosphoribosylaminoimidazolecarboxamide formyltransferase / IMP cyclohydrolase: purH (AO703_01170).
Folate => Tetrahydrofolate. Tetrahydrofolate + 2 NAD+ <=> Folate + 2 NADH + 2 H+ (R00937, EC 1.5.1.3). Catalysed by dihydrofolate reductase: folA.
Folate => Tetrahydrofolate. Tetrahydrofolate + 2 NADP+ <=> Folate + 2 NADPH + 2 H+ (R00940, EC 1.5.1.3). Catalysed by dihydrofolate reductase: folA.
Folate <=> Dihydrofolate. Dihydrofolate + NAD+ <=> Folate + NADH + H+ (R02235, EC 1.5.1.3). Catalysed by dihydrofolate reductase: folA.
Folate <=> Dihydrofolate. Dihydrofolate + NADP+ <=> Folate + NADPH + H+ (R02236, EC 1.5.1.3). Catalysed by dihydrofolate reductase: folA.

[Other genes on the map]
AO703_17330: glycine dehydrogenase [K00281; EC 1.4.4.2]
AO703_03845: dihydrolipoamide dehydrogenase [K00382; EC 1.8.1.4]
AO703_17335: glycine cleavage system protein H [K02437]

The pathway described above: One carbon pool by folate - Enterobacter lignolyticus G5
KEGG pathway kle00670
Class: Metabolism > Metabolism of cofactors and vitamins

[Modules complete in this genome]
Tetrahydrofolate biosynthesis, GTP => THF (M00126)
Cysteine biosynthesis, homocysteine + serine => cysteine (M00338)
Glycine cleavage system (M00621)
